# Arginine and proline metabolism - Cellulomonas sp. C5510
KEGG pathway celc00330
Organism: Cellulomonas sp. C5510 (Prokaryotes > Bacteria > Actinomycetota > Cellulomonas)
The steps and any description are KEGG's general ones. This genome's genes are matched to them by orthology.
Class: Metabolism > Amino acid metabolism

Proline biosynthesis, glutamate => proline (module M00015, complete in this genome)
1) L-Glutamate => L-Glutamyl 5-phosphate. ATP + L-Glutamate <=> ADP + L-Glutamyl 5-phosphate (R00239, EC 2.7.2.11). Catalysed by glutamate 5-kinase: proB (K5O09_05785).
2) L-Glutamyl 5-phosphate => L-Glutamate 5-semialdehyde. L-Glutamate 5-semialdehyde + Orthophosphate + NADP+ <=> L-Glutamyl 5-phosphate + NADPH + H+ (R03313, EC 1.2.1.41). Catalysed by glutamate-5-semialdehyde dehydrogenase: K5O09_05790.
3) L-Glutamate 5-semialdehyde <=> (S)-1-Pyrroline-5-carboxylate. L-Glutamate 5-semialdehyde <=> (S)-1-Pyrroline-5-carboxylate + H2O (R03314). Non-enzymatic.
4) (S)-1-Pyrroline-5-carboxylate <=> L-Proline. L-Proline + NADP+ <=> (S)-1-Pyrroline-5-carboxylate + NADPH + H+ (R01251, EC 1.5.1.2). Catalysed by pyrroline-5-carboxylate reductase: proC (K5O09_01665).

Proline degradation, proline => glutamate (module M00970, complete in this genome)
1) L-Proline => (S)-1-Pyrroline-5-carboxylate. L-Proline + Quinone <=> (S)-1-Pyrroline-5-carboxylate + Hydroquinone (R01253, EC 1.5.5.2). Catalysed by RHH-type transcriptional regulator, proline utilization regulon repressor / proline dehydrogenase / delta 1-pyrroline-5-carboxylate dehydrogenase: K5O09_13480.
2) (S)-1-Pyrroline-5-carboxylate <=> L-Glutamate 5-semialdehyde. L-Glutamate 5-semialdehyde <=> (S)-1-Pyrroline-5-carboxylate + H2O (R03314). Non-enzymatic.
3) L-Glutamate 5-semialdehyde => L-Glutamate. L-Glutamate 5-semialdehyde + NADP+ + H2O <=> L-Glutamate + NADPH + H+ (R13148, EC 1.2.1.88). Catalysed by RHH-type transcriptional regulator, proline utilization regulon repressor / proline dehydrogenase / delta 1-pyrroline-5-carboxylate dehydrogenase: K5O09_13480.

Proline metabolism (module M00972, partly present)
1) L-Ornithine <=> L-Glutamate 5-semialdehyde. L-Ornithine + 2-Oxoglutarate <=> L-Glutamate 5-semialdehyde + L-Glutamate (R00667, EC 2.6.1.13). Catalysed by ornithine--oxo-acid transaminase: rocD (K5O09_02995).
2) L-Glutamate 5-semialdehyde <=> (S)-1-Pyrroline-5-carboxylate. L-Glutamate 5-semialdehyde <=> (S)-1-Pyrroline-5-carboxylate + H2O (R03314). Non-enzymatic.
3) (S)-1-Pyrroline-5-carboxylate <=> L-Proline. L-Proline + NAD+ <=> (S)-1-Pyrroline-5-carboxylate + NADH + H+ (R01248, EC 1.5.1.2). Catalysed by pyrroline-5-carboxylate reductase: proC. Alternatively: Reaction R01251 (proC), as in step 4 of module M00015.
4) L-Proline => (S)-1-Pyrroline-5-carboxylate. Reaction R01253 (K5O09_13480), as in step 1 of module M00970.

Further reactions
  L-Arginine => L-Ornithine. L-Arginine + 2 H2O <=> L-Ornithine + CO2 + 2 Ammonia (R13308, EC 3.5.3.27). Catalysed by arginine dihydrolase: K5O09_03000.
  4-Guanidinobutanamide => 4-Guanidinobutanoate. 4-Guanidinobutanamide + H2O <=> 4-Guanidinobutanoate + Ammonia (R03180, EC 3.5.1.4). Catalysed by amidase: K5O09_18155.
  N-Methylhydantoin <=> N-Carbamoylsarcosine. ATP + N-Methylhydantoin + 2 H2O <=> ADP + Orthophosphate + N-Carbamoylsarcosine (R03187, EC 3.5.2.14). Catalysed by N-methylhydantoinase A: K5O09_07775; N-methylhydantoinase B: K5O09_07785.
  L-Glutamate 5-semialdehyde => L-Glutamate. L-Glutamate 5-semialdehyde + NAD+ + H2O <=> L-Glutamate + NADH + H+ (R00245, EC 1.2.1.88). Catalysed by RHH-type transcriptional regulator, proline utilization regulon repressor / proline dehydrogenase / delta 1-pyrroline-5-carboxylate dehydrogenase: K5O09_13480.
  (S)-1-Pyrroline-5-carboxylate => L-Glutamate. (S)-1-Pyrroline-5-carboxylate + NAD+ + 2 H2O <=> L-Glutamate + NADH + H+ (R00707, EC 1.2.1.88). Catalysed by RHH-type transcriptional regulator, proline utilization regulon repressor / proline dehydrogenase / delta 1-pyrroline-5-carboxylate dehydrogenase: K5O09_13480.
  L-1-Pyrroline-3-hydroxy-5-carboxylate => Hydroxyproline. Hydroxyproline + NAD+ <=> L-1-Pyrroline-3-hydroxy-5-carboxylate + NADH + H+ (R03291, EC 1.5.1.2). Catalysed by pyrroline-5-carboxylate reductase: proC.
  L-1-Pyrroline-3-hydroxy-5-carboxylate => Hydroxyproline. Hydroxyproline + NADP+ <=> L-1-Pyrroline-3-hydroxy-5-carboxylate + NADPH + H+ (R03293, EC 1.5.1.2). Catalysed by pyrroline-5-carboxylate reductase: proC.
  L-4-Hydroxyglutamate semialdehyde => L-erythro-4-Hydroxyglutamate. L-erythro-4-Hydroxyglutamate + NADH + H+ <=> L-4-Hydroxyglutamate semialdehyde + NAD+ + H2O (R05051, EC 1.2.1.88). Catalysed by RHH-type transcriptional regulator, proline utilization regulon repressor / proline dehydrogenase / delta 1-pyrroline-5-carboxylate dehydrogenase: K5O09_13480.
  L-erythro-4-Hydroxyglutamate => (4R)-4-Hydroxy-2-oxoglutarate. L-erythro-4-Hydroxyglutamate + 2-Oxoglutarate <=> (4R)-4-Hydroxy-2-oxoglutarate + L-Glutamate (R05052, EC 2.6.1.1). Catalysed by aspartate aminotransferase: K5O09_01195, K5O09_02170.
  L-1-Pyrroline-3-hydroxy-5-carboxylate => L-erythro-4-Hydroxyglutamate. L-1-Pyrroline-3-hydroxy-5-carboxylate + NAD+ + 2 H2O <=> L-erythro-4-Hydroxyglutamate + NADH + H+ (R04444, EC 1.2.1.88). Catalysed by RHH-type transcriptional regulator, proline utilization regulon repressor / proline dehydrogenase / delta 1-pyrroline-5-carboxylate dehydrogenase: K5O09_13480.
  L-1-Pyrroline-3-hydroxy-5-carboxylate => L-erythro-4-Hydroxyglutamate. L-1-Pyrroline-3-hydroxy-5-carboxylate + NADP+ + 2 H2O <=> L-erythro-4-Hydroxyglutamate + NADPH + H+ (R04445, EC 1.2.1.88). Catalysed by RHH-type transcriptional regulator, proline utilization regulon repressor / proline dehydrogenase / delta 1-pyrroline-5-carboxylate dehydrogenase: K5O09_13480.

Modules complete in this genome
  Proline biosynthesis, glutamate => proline (M00015)
  Proline degradation, proline => glutamate (M00970)
